superoxide radicals degradation in Diaphorobacter nitroreducens
Subsystem of Diaphorobacter-nitroreducens (paromita98/RECONSTRUCTION-OF-GENOME-SCALE-METABOLIC-MODEL), a genome-scale metabolic model of Diaphorobacter nitroreducens. It holds 4 reactions and 3 genes.

1. hydrogen-peroxide:hydrogen-peroxide oxidoreductase (rxn00006_c0), EC 1.11.1.6, 1.11.1.21
   2 H2O2 → 2 H2O + O2  (cytosol)
   Genes: NZ_CP016278_1_1169166_1170584 or NZ_CP016278_1_95096_93135
   KEGG R00009; MetaNetX MNXR96455

2. methanol:hydrogen-peroxide oxidoreductase (rxn00427_c0), EC 1.11.1.6, 1.11.1.21
   H2O2 + Methanol → 2 H2O + Formaldehyde  (cytosol)
   Genes: NZ_CP016278_1_1169166_1170584 or NZ_CP016278_1_95096_93135
   KEGG R00602; MetaNetX MNXR103159

3. Hydorogen-peroxide:hydrogen-peroxide oxidoreductase (rxn11962_c0), EC 1.11.1.6, 1.11.1.21
   4 O2 + 2 3-Hydroxyanthranilate → 2 H+ + 2 H2O2 + 2 O2- + Cinnavalininate  (cytosol)
   Genes: NZ_CP016278_1_1169166_1170584 or NZ_CP016278_1_95096_93135

4. Superoxide:superoxide oxidoreductase (rxn00206_c0), EC 1.15.1.1
   2 H+ + 2 O2- → H2O2 + O2  (cytosol)
   Genes: NZ_CP016278_1_1382917_1382339

Genes: NZ_CP016278_1_1169166_1170584, NZ_CP016278_1_95096_93135, NZ_CP016278_1_1382917_1382339